Biosynthesis of nucleotide sugars - Arboribacterium acericorticis IAD-21
KEGG pathway aacr01250
Organism: Arboribacterium acericorticis IAD-21
Projected from a reference pathway through KEGG orthologs, so not all of it need apply to this organism.
Only part of this genome's gene assignments is listed here.
Class: Pathway map

[Reactions]
- UDP-glucose <=> UDP-alpha-D-galactose (R00291, EC 5.1.3.2). Catalysed by UDP-glucose 4-epimerase: galE_2 (IAD21_02066).
